E_rectale_ATCC33656 (cumbof/muODE): glycolysis I (from glucose 6-phosphate)
Organism: an organism or community that the file does not name
44 reactions and 12 genes.

1. 2-phospho-D-glycerate hydro-lyase (phosphoenolpyruvate-forming), EC 4.2.1.11
   2-Phospho-D-glycerate ⇌ H2O + Phosphoenolpyruvate  (cytosol)
   Genes: NC_012781_1_2499

2. ATP:pyruvate 2-O-phosphotransferase, EC 2.7.1.40
   H+ + ADP + Phosphoenolpyruvate → Pyruvate + ATP  (cytosol)
   Genes: NC_012781_1_2815

3. ATP:pyruvate,water phosphotransferase, EC 2.7.9.2
   H2O + Pyruvate + ATP → Phosphate + 3 H+ + AMP + Phosphoenolpyruvate  (cytosol)

4. GTP:pyruvate 2-O-phosphotransferase, EC 2.7.1.40
   H+ + Phosphoenolpyruvate + GDP → Pyruvate + GTP  (cytosol)
   Genes: NC_012781_1_2815

5. CTP:pyruvate 2-O-phosphotransferase, EC 2.7.1.40
   H+ + Phosphoenolpyruvate + CDP → Pyruvate + CTP  (cytosol)
   Genes: NC_012781_1_2815

6. CTP:D-fructose-6-phosphate 1-phosphotransferase, EC 2.7.1.11
   CTP + D-fructose-6-phosphate → H+ + CDP + D-fructose-1,6-bisphosphate  (cytosol)
   Genes: NC_012781_1_289 or NC_012781_1_914

7. D-Fructose-1,6-bisphosphate 1-phosphohydrolase, EC 3.1.3.11
   H2O + D-fructose-1,6-bisphosphate → Phosphate + D-fructose-6-phosphate  (cytosol)
   Genes: NC_012781_1_1270 or NC_012781_1_787

8. ATP:D-fructose-6-phosphate 1-phosphotransferase, EC 2.7.1.11
   ATP + D-fructose-6-phosphate → H+ + ADP + D-fructose-1,6-bisphosphate  (cytosol)
   Genes: NC_012781_1_289 or NC_012781_1_914

9. D-fructose-1,6-bisphosphate D-glyceraldehyde-3-phosphate-lyase (glycerone-phosphate-forming), EC 4.1.2.13
   D-fructose-1,6-bisphosphate ⇌ Glycerone-phosphate + Glyceraldehyde3-phosphate  (cytosol)
   Genes: NC_012781_1_608

10. D-glyceraldehyde-3-phosphate aldose-ketose-isomerase, EC 5.3.1.1
   Glyceraldehyde3-phosphate ⇌ Glycerone-phosphate  (cytosol)
   Genes: NC_012781_1_1332

11. Sedoheptulose 1,7-bisphosphate D-glyceraldehyde-3-phosphate-lyase, EC 4.1.2.13
   Sedoheptulose 1,7-bisphosphate ⇌ Glycerone-phosphate + D-Erythrose4-phosphate  (cytosol)
   Genes: NC_012781_1_608

12. D-Fructose 1-phosphate D-glyceraldehyde-3-phosphate-lyase, EC 4.1.2.13
   D-fructose-1-phosphate ⇌ Glycerone-phosphate + D-Glyceraldehyde  (cytosol)
   Genes: NC_012781_1_608

13. beta-D-fructose-1,6-bisphosphate D-glyceraldehyde-3-phosphate-lyase (glycerone-phosphate-forming), EC 4.1.2.13
   1,6-di-O-phosphonato-beta-D-fructofuranose ⇌ Glycerone-phosphate + Glyceraldehyde3-phosphate  (cytosol)
   Genes: NC_012781_1_608

14. D-Glyceraldehyde-3-phosphate:NAD+ oxidoreductase(phosphorylating), EC 1.2.1.12
   Phosphate + NAD + Glyceraldehyde3-phosphate ⇌ H+ + NADH + 1,3-Bisphospho-D-glycerate  (cytosol)
   Genes: NC_012781_1_1330

15. ATP:3-phospho-D-glycerate 1-phosphotransferase, EC 2.7.2.3
   ATP + 3-Phosphoglycerate ⇌ ADP + 1,3-Bisphospho-D-glycerate  (cytosol)
   Genes: NC_012781_1_1331

16. 3-phospho-D-glycerate 1,2-phosphomutase, EC 5.4.2.11
   H+ + 1,3-Bisphospho-D-glycerate → DPG  (cytosol)

17. 2,3-bisphospho-D-glycerate 2-phosphohydrolase, EC 5.4.2.11
   H2O + DPG → Phosphate + 2 H+ + 3-Phosphoglycerate  (cytosol)

18. 2-Phospho-D-glycerate 2,3-phosphomutase, EC 5.4.2.12
   2-Phospho-D-glycerate ⇌ 3-Phosphoglycerate  (cytosol)
   Genes: NC_012781_1_1333

19. UTP:D-fructose-6-phosphate 1-phosphotransferase, EC 2.7.1.11
   UTP + D-fructose-6-phosphate → H+ + UDP + D-fructose-1,6-bisphosphate  (cytosol)
   Genes: NC_012781_1_289 or NC_012781_1_914

20. ITP:D-fructose-6-phosphate 1-phosphotransferase, EC 2.7.1.11
   ITP + D-fructose-6-phosphate → H+ + IDP + D-fructose-1,6-bisphosphate  (cytosol)
   Genes: NC_012781_1_289 or NC_012781_1_914

21. ITP:pyruvate 2-O-phosphotransferase, EC 2.7.1.40
   H+ + Phosphoenolpyruvate + IDP → Pyruvate + ITP  (cytosol)
   Genes: NC_012781_1_2815

22. ITP:Sedoheptulose 7-phosphate 1-phosphotransferase, EC 2.7.1.11
   ITP + Sedoheptulose7-phosphate → H+ + IDP + Sedoheptulose 1,7-bisphosphate  (cytosol)
   Genes: NC_012781_1_289 or NC_012781_1_914

23. ITP:D-Tagatose 6-phosphate 1-phosphotransferase, EC 2.7.1.11
   ITP + D-Tagatose 6-phosphate → H+ + IDP + D-Tagatose 1,6-biphosphate  (cytosol)
   Genes: NC_012781_1_289 or NC_012781_1_914

24. ITP:D-fructose-6-phosphate 1-phosphotransferase, EC 2.7.1.11
   ITP + 6-O-phosphonato-beta-D-fructofuranose → H+ + IDP + 1,6-di-O-phosphonato-beta-D-fructofuranose  (cytosol)
   Genes: NC_012781_1_289 or NC_012781_1_914

25. beta-D-Fructose 1,6-bisphosphate 1-phosphohydrolase, EC 3.1.3.11
   H2O + 1,6-di-O-phosphonato-beta-D-fructofuranose → Phosphate + 6-O-phosphonato-beta-D-fructofuranose  (cytosol)
   Genes: NC_012781_1_1270 or NC_012781_1_787

26. CTP:D-fructose-6-phosphate 1-phosphotransferase, EC 2.7.1.11
   CTP + 6-O-phosphonato-beta-D-fructofuranose → H+ + CDP + 1,6-di-O-phosphonato-beta-D-fructofuranose  (cytosol)
   Genes: NC_012781_1_289 or NC_012781_1_914

27. Fructose-bisphosphatase, EC 3.1.3.11
   H2O + 1,6-di-O-phosphonato-beta-D-fructofuranose → Phosphate + D-fructose-6-phosphate  (cytosol)
   Genes: NC_012781_1_1270 or NC_012781_1_787

28. D-glucose-6-phosphate aldose-ketose-isomerase, EC 5.3.1.9
   D-glucose-6-phosphate ⇌ D-fructose-6-phosphate  (cytosol)
   Genes: NC_012781_1_200

29. beta-D-Glucose 6-phosphate ketol-isomerase, EC 5.3.1.9
   beta-D-Glucose 6-phosphate ⇌ D-fructose-6-phosphate  (cytosol)
   Genes: NC_012781_1_200

30. UTP:D-fructose-6-phosphate 1-phosphotransferase, EC 2.7.1.11
   UTP + 6-O-phosphonato-beta-D-fructofuranose → H+ + UDP + 1,6-di-O-phosphonato-beta-D-fructofuranose  (cytosol)
   Genes: NC_012781_1_289 or NC_012781_1_914

31. alpha-D-Glucose 6-phosphate ketol-isomerase, EC 5.3.1.9
   6-O-phosphonato-alpha-D-glucopyranose ⇌ 6-O-phosphonato-beta-D-fructofuranose  (cytosol)
   Genes: NC_012781_1_200

32. ATP:D-fructose-6-phosphate 1-phosphotransferase, EC 2.7.1.11
   ATP + 6-O-phosphonato-beta-D-fructofuranose → H+ + ADP + 1,6-di-O-phosphonato-beta-D-fructofuranose  (cytosol)
   Genes: NC_012781_1_289 or NC_012781_1_914

33. CTP:Sedoheptulose 7-phosphate 1-phosphotransferase, EC 2.7.1.11
   CTP + Sedoheptulose7-phosphate → H+ + CDP + Sedoheptulose 1,7-bisphosphate  (cytosol)
   Genes: NC_012781_1_289 or NC_012781_1_914

34. CTP:D-Tagatose 6-phosphate 1-phosphotransferase, EC 2.7.1.11
   CTP + D-Tagatose 6-phosphate → H+ + CDP + D-Tagatose 1,6-biphosphate  (cytosol)
   Genes: NC_012781_1_289 or NC_012781_1_914

35. UTP:pyruvate 2-O-phosphotransferase, EC 2.7.1.40
   H+ + UDP + Phosphoenolpyruvate → Pyruvate + UTP  (cytosol)
   Genes: NC_012781_1_2815

36. UTP:Sedoheptulose 7-phosphate 1-phosphotransferase, EC 2.7.1.11
   UTP + Sedoheptulose7-phosphate → H+ + UDP + Sedoheptulose 1,7-bisphosphate  (cytosol)
   Genes: NC_012781_1_289 or NC_012781_1_914

37. UTP:D-Tagatose 6-phosphate 1-phosphotransferase, EC 2.7.1.11
   UTP + D-Tagatose 6-phosphate → H+ + UDP + D-Tagatose 1,6-biphosphate  (cytosol)
   Genes: NC_012781_1_289 or NC_012781_1_914

38. dATP:pyruvate 2-O-phosphotransferase, EC 2.7.1.40
   H+ + Phosphoenolpyruvate + dADP → Pyruvate + dATP  (cytosol)
   Genes: NC_012781_1_2815

39. dGTP:pyruvate 2-O-phosphotransferase, EC 2.7.1.40
   H+ + Phosphoenolpyruvate + dGDP → Pyruvate + dGTP  (cytosol)
   Genes: NC_012781_1_2815

40. NTP:pyruvate O2-phosphotransferase, EC 2.7.1.40
   H+ + Phosphoenolpyruvate + NDP → Pyruvate + NTP  (cytosol)
   Genes: NC_012781_1_2815

41. ATP:Sedoheptulose 7-phosphate 1-phosphotransferase, EC 2.7.1.11
   ATP + Sedoheptulose7-phosphate → H+ + ADP + Sedoheptulose 1,7-bisphosphate  (cytosol)
   Genes: NC_012781_1_289 or NC_012781_1_914

42. alpha-D-Glucose 6-phosphate ketol-isomerase, EC 5.3.1.9
   D-glucose-6-phosphate ⇌ beta-D-Glucose 6-phosphate  (cytosol)
   Genes: NC_012781_1_200

43. ATP:D-tagatose-6-phosphate 1-phosphotransferase, EC 2.7.1.11
   ATP + D-Tagatose 6-phosphate → H+ + ADP + D-Tagatose 1,6-biphosphate  (cytosol)
   Genes: NC_012781_1_289 or NC_012781_1_914

44. 3-Phospho-D-erythronate hydro-lyase, EC 4.2.1.11
   3-Phospho-D-erythronate ⇌ H2O + Phosphoenol-4-deoxy-3-tetrulosonate  (cytosol)
   Genes: NC_012781_1_2499

Genes: NC_012781_1_2815, NC_012781_1_2499, NC_012781_1_289, NC_012781_1_914, NC_012781_1_1270, NC_012781_1_787, NC_012781_1_200, NC_012781_1_1332, NC_012781_1_1330, NC_012781_1_608, NC_012781_1_1331, NC_012781_1_1333